Tryptophan metabolism in Lacticaseibacillus casei W56
Subsystem of Lactobacillus casei W56 (Tjmoutinho/Lactobacillus), a genome-scale metabolic model of Lacticaseibacillus casei W56. It holds 3 reactions and 2 genes.
The model file names no subsystems; reactions are grouped by the subsystem or pathway that their identifiers have in BiGG, VMH, KEGG or MetaCyc, so a group may be only a fragment of its pathway.

reaction | equation | compartment | EC | gene rule | PMID
rxn03366 | H2O + NADP + 5-(2'-Formylethyl)-4,6-dihydroxypicolinate <=> NADPH + 2 H+ + 5-(2'-Carboxyethyl)-4,6-dihydroxypicolinate | cytosol | 1.2.1.- | 1215914_._3_._peg_._105 | -
rxn03365 | H2O + NAD + 5-(2'-Formylethyl)-4,6-dihydroxypicolinate <=> NADH + 2 H+ + 5-(2'-Carboxyethyl)-4,6-dihydroxypicolinate | cytosol | 1.2.1.- | 1215914_._3_._peg_._105 | -
2-oxoadipate dehydrogenase complex | NAD + CoA + H+ + 2-Oxoadipate <=> NADH + CO2 + Glutaryl-CoA | cytosol | 1.2.4.2, 1.8.1.4, 2.3.1.61 | 1215914_._3_._peg_._514 | -

Genes: 1215914_._3_._peg_._105, 1215914_._3_._peg_._514